Metabolic pathways - Mariniflexile rhizosphaerae (part 2 of 7)
KEGG pathway marf01100
Organism: Mariniflexile rhizosphaerae (Prokaryotes > Bacteria > Bacteroidota > Mariniflexile)
The steps and any description are KEGG's general ones. This genome's genes are matched to them by orthology.

[Deoxyribonucleotide biosynthesis, ADP/GDP/CDP/UDP => dATP/dGTP/dCTP/dUTP (module M00053, complete in this genome)]
Step 8: dUDP <=> dUTP. ATP + dUDP <=> ADP + dUTP (R02331, EC 2.7.4.6). Catalysed by nucleoside-diphosphate kinase: CJ739_2339.

[Gluconeogenesis, oxaloacetate => fructose-6P (module M00003, complete in this genome)]
Step 1: Oxaloacetate <=> Phosphoenolpyruvate. ATP + Oxaloacetate <=> ADP + Phosphoenolpyruvate + CO2 (R00341, EC 4.1.1.49). Catalysed by phosphoenolpyruvate carboxykinase (ATP): CJ739_1162, CJ739_3855.
Step 2: Phosphoenolpyruvate <=> 2-Phospho-D-glycerate. 2-Phospho-D-glycerate <=> Phosphoenolpyruvate + H2O (R00658, EC 4.2.1.11). Catalysed by enolase 1/2/3: CJ739_459.
Step 3: 2-Phospho-D-glycerate <=> 3-Phospho-D-glycerate (R01518, EC 5.4.2.12). Catalysed by 2,3-bisphosphoglycerate-independent phosphoglycerate mutase: CJ739_805.
Step 4: 3-Phospho-D-glycerate <=> 3-Phospho-D-glyceroyl phosphate. ATP + 3-Phospho-D-glycerate <=> ADP + 3-Phospho-D-glyceroyl phosphate (R01512, EC 2.7.2.3). Catalysed by phosphoglycerate kinase: CJ739_1512.
Step 5: 3-Phospho-D-glyceroyl phosphate <=> D-Glyceraldehyde 3-phosphate. D-Glyceraldehyde 3-phosphate + Orthophosphate + NAD+ <=> 3-Phospho-D-glyceroyl phosphate + NADH + H+ (R01061, EC 1.2.1.12). Catalysed by glyceraldehyde 3-phosphate dehydrogenase (phosphorylating): CJ739_12, CJ739_3779, CJ739_774.
Step 6: D-Glyceraldehyde 3-phosphate <=> Glycerone phosphate (R01015, EC 5.3.1.1). Catalysed by triosephosphate isomerase (TIM): CJ739_278.
Step 7: Glycerone phosphate + D-Glyceraldehyde 3-phosphate <=> D-Fructose 1,6-bisphosphate. D-Fructose 1,6-bisphosphate <=> Glycerone phosphate + D-Glyceraldehyde 3-phosphate (R01068, EC 4.1.2.13). Catalysed by fructose-bisphosphate aldolase, class II: CJ739_576.
Step 8: D-Fructose 1,6-bisphosphate <=> D-Fructose 6-phosphate. D-Fructose 1,6-bisphosphate + H2O <=> D-Fructose 6-phosphate + Orthophosphate (R00762, EC 3.1.3.11). Catalysed by fructose-1,6-bisphosphatase I: CJ739_1807.

[Tryptophan biosynthesis, chorismate => tryptophan (module M00023, complete in this genome)]
Step 1: Chorismate <=> Anthranilate. Chorismate + Ammonia <=> Anthranilate + Pyruvate + H2O (R00985, EC 4.1.3.27). Catalysed by anthranilate synthase component I: CJ739_2611; anthranilate synthase component II: CJ739_2610. Alternatively: Chorismate + L-Glutamine <=> Anthranilate + Pyruvate + L-Glutamate (R00986, EC 4.1.3.27). Catalysed by anthranilate synthase component I: CJ739_2611; anthranilate synthase component II: CJ739_2610.
Step 2: Anthranilate <=> N-(5-Phospho-D-ribosyl)anthranilate. N-(5-Phospho-D-ribosyl)anthranilate + Diphosphate <=> Anthranilate + 5-Phospho-alpha-D-ribose 1-diphosphate (R01073, EC 2.4.2.18). Catalysed by anthranilate phosphoribosyltransferase: CJ739_2608.
Step 3: N-(5-Phospho-D-ribosyl)anthranilate <=> 1-(2-Carboxyphenylamino)-1-deoxy-D-ribulose 5-phosphate (R03509, EC 5.3.1.24). Catalysed by phosphoribosylanthranilate isomerase: CJ739_2606.
Step 4: 1-(2-Carboxyphenylamino)-1-deoxy-D-ribulose 5-phosphate <=> Indoleglycerol phosphate. 1-(2-Carboxyphenylamino)-1-deoxy-D-ribulose 5-phosphate <=> Indoleglycerol phosphate + CO2 + H2O (R03508, EC 4.1.1.48). Catalysed by indole-3-glycerol phosphate synthase: CJ739_2607.
Step 5: Indoleglycerol phosphate <=> L-Tryptophan. L-Serine + Indoleglycerol phosphate <=> L-Tryptophan + D-Glyceraldehyde 3-phosphate + H2O (R02722, EC 4.2.1.20). Catalysed by tryptophan synthase alpha chain: CJ739_2603; tryptophan synthase beta chain: CJ739_2605.

[Threonine biosynthesis, aspartate => homoserine => threonine (module M00018, complete in this genome)]
Step 1: L-Aspartate <=> 4-Phospho-L-aspartate. Reaction R00480 (CJ739_1232, CJ739_1804, CJ739_2119, CJ739_3520), as in step 1 of module M00527.
Step 2: 4-Phospho-L-aspartate <=> L-Aspartate 4-semialdehyde. Reaction R02291 (CJ739_1620), as in step 2 of module M00527.
Step 3: L-Aspartate 4-semialdehyde <=> L-Homoserine. L-Homoserine + NAD+ <=> L-Aspartate 4-semialdehyde + NADH + H+ (R01773, EC 1.1.1.3). Catalysed by bifunctional aspartokinase / homoserine dehydrogenase 1: CJ739_2119, CJ739_3520. Alternatively: L-Homoserine + NADP+ <=> L-Aspartate 4-semialdehyde + NADPH + H+ (R01775, EC 1.1.1.3). Catalysed by bifunctional aspartokinase / homoserine dehydrogenase 1: CJ739_2119, CJ739_3520.
Step 4: L-Homoserine <=> O-Phospho-L-homoserine. ATP + L-Homoserine <=> ADP + O-Phospho-L-homoserine (R01771, EC 2.7.1.39). Catalysed by homoserine kinase: CJ739_3521.
Step 5: O-Phospho-L-homoserine <=> L-Threonine. O-Phospho-L-homoserine + H2O <=> L-Threonine + Orthophosphate (R01466, EC 4.2.3.1). Catalysed by threonine synthase: CJ739_3523.

[Lycopene biosynthesis, geranylgeranyl-PP => lycopene (module M00097, complete in this genome)]
Step 1: Geranylgeranyl diphosphate <=> Prephytoene diphosphate. 2 Geranylgeranyl diphosphate <=> Diphosphate + Prephytoene diphosphate (R02065, EC 2.5.1.32). Catalysed by 15-cis-phytoene synthase: CJ739_2847.
Step 2: Prephytoene diphosphate <=> 15-cis-Phytoene. Prephytoene diphosphate <=> Diphosphate + 15-cis-Phytoene (R04218, EC 2.5.1.32). Catalysed by 15-cis-phytoene synthase: CJ739_2847.
Step 3: 15-cis-Phytoene <=> 15,9'-dicis-Phytofluene. Reaction R09653. No gene is listed for this step.
Step 4: 15,9'-dicis-Phytofluene <=> 9,15,9'-tricis-zeta-Carotene. Reaction R09654. No gene is listed for this step.
Step 5: 9,15,9'-tricis-zeta-Carotene <=> 9,9'-dicis-zeta-Carotene. Reaction R09655. No gene is listed for this step.
Step 6: 9,9'-dicis-zeta-Carotene <=> 7,9,9'-tricis-Neurosporene. Reaction R09656. No gene is listed for this step.
Step 7: 7,9,9'-tricis-Neurosporene <=> 7,9,7',9'-tetracis-Lycopene. Reaction R09658. No gene is listed for this step.
Step 8: 7,9,7',9'-tetracis-Lycopene <=> Lycopene. Reaction R07512. No gene is listed for this step.
Step 9: From the product of step 2: 15-cis-Phytoene <=> all-trans-Phytofluene. 15-cis-Phytoene + Acceptor <=> all-trans-Phytofluene + Reduced acceptor (R09692, EC 1.3.99.28, 1.3.99.29, 1.3.99.31). Catalysed by phytoene desaturase: CJ739_2848.
Step 10: all-trans-Phytofluene <=> all-trans-zeta-Carotene. all-trans-Phytofluene + Acceptor <=> all-trans-zeta-Carotene + Reduced acceptor (R04787, EC 1.3.99.28, 1.3.99.29, 1.3.99.31). Catalysed by phytoene desaturase: CJ739_2848.
Step 11: all-trans-zeta-Carotene <=> all-trans-Neurosporene. all-trans-zeta-Carotene + Reduced acceptor + Oxygen <=> all-trans-Neurosporene + 2 H2O + Acceptor (R04798, EC 1.3.99.26, 1.3.99.28, 1.3.99.31). Catalysed by phytoene desaturase: CJ739_2848.
Step 12: all-trans-Neurosporene <=> Lycopene. all-trans-Neurosporene + Reduced acceptor + Oxygen <=> Lycopene + Acceptor + 2 H2O (R04800, EC 1.3.99.26, 1.3.99.31). Catalysed by phytoene desaturase: CJ739_2848.

[Guanine ribonucleotide biosynthesis, IMP => GDP,GTP (module M00050, complete in this genome)]
Step 1: IMP <=> Xanthosine 5'-phosphate. IMP + NAD+ + H2O <=> Xanthosine 5'-phosphate + NADH + H+ (R01130, EC 1.1.1.205). Catalysed by IMP dehydrogenase: CJ739_2875.
Step 2: Xanthosine 5'-phosphate <=> GMP. ATP + Xanthosine 5'-phosphate + Ammonia <=> AMP + Diphosphate + GMP (R01230, EC 6.3.5.2). Catalysed by GMP synthase (glutamine-hydrolysing): CJ739_3989. Alternatively: ATP + Xanthosine 5'-phosphate + L-Glutamine + H2O <=> AMP + Diphosphate + GMP + L-Glutamate (R01231, EC 6.3.5.2). Catalysed by GMP synthase (glutamine-hydrolysing): CJ739_3989.
Step 3: GMP <=> GDP. ATP + GMP <=> ADP + GDP (R00332, EC 2.7.4.8). Catalysed by guanylate kinase: CJ739_1724.
Step 4: GDP <=> GTP. ATP + GDP <=> ADP + GTP (R00330, EC 2.7.4.6). Catalysed by nucleoside-diphosphate kinase: CJ739_2339.

[Pyrimidine ribonucleotide biosynthesis, UMP => UDP/UTP,CDP/CTP (module M00052, complete in this genome)]
Step 1: UMP <=> UDP. ATP + UMP <=> ADP + UDP (R00158, EC 2.7.4.22). Catalysed by uridylate kinase: CJ739_1934.
Step 2: UDP <=> UTP. ATP + UDP <=> ADP + UTP (R00156, EC 2.7.4.6). Catalysed by nucleoside-diphosphate kinase: CJ739_2339.
Step 3: UTP <=> CTP. ATP + UTP + Ammonia <=> ADP + Orthophosphate + CTP (R00571, EC 6.3.4.2). Catalysed by CTP synthase: CJ739_3983. Alternatively: ATP + UTP + L-Glutamine + H2O <=> ADP + Orthophosphate + CTP + L-Glutamate (R00573, EC 6.3.4.2). Catalysed by CTP synthase: CJ739_3983.
Step 4: CTP <=> CDP. ATP + CDP <=> ADP + CTP (R00570, EC 2.7.4.6). Catalysed by nucleoside-diphosphate kinase: CJ739_2339.

[NAD biosynthesis, aspartate => quinolinate => NAD (module M00115, complete in this genome)]
Step 1: L-Aspartate <=> Iminoaspartate. L-Aspartate + Oxygen <=> Iminoaspartate + Hydrogen peroxide (R00481, EC 1.4.3.16). Catalysed by L-aspartate oxidase: CJ739_1825.
Step 2: Iminoaspartate <=> Quinolinate. Quinolinate + 2 H2O + Orthophosphate <=> Iminoaspartate + Glycerone phosphate (R04292, EC 2.5.1.72). Catalysed by quinolinate synthase: CJ739_1824.
Step 3: Quinolinate <=> Nicotinate D-ribonucleotide. Nicotinate D-ribonucleotide + Diphosphate + CO2 <=> Quinolinate + 5-Phospho-alpha-D-ribose 1-diphosphate (R03348, EC 2.4.2.19). Catalysed by nicotinate-nucleotide pyrophosphorylase (carboxylating): CJ739_2907.
Step 4: Nicotinate D-ribonucleotide <=> Deamino-NAD+. ATP + Nicotinate D-ribonucleotide <=> Diphosphate + Deamino-NAD+ (R03005, EC 2.7.7.18). Catalysed by nicotinate-nucleotide adenylyltransferase: CJ739_1723.
Step 5: Deamino-NAD+ <=> NAD+. ATP + Deamino-NAD+ + Ammonia <=> AMP + Diphosphate + NAD+ (R00189, EC 6.3.1.5). Catalysed by NAD+ synthase: CJ739_2178.

[Pentose phosphate pathway, non-oxidative phase, fructose-6P => ribose-5P (module M00007, complete in this genome)]
Step 1: D-Fructose 6-phosphate + D-Glyceraldehyde 3-phosphate <=> D-Erythrose 4-phosphate + D-Xylulose 5-phosphate (R01067, EC 2.2.1.1). Catalysed by transketolase: CJ739_932, CJ739_991, CJ739_992.
Step 2: D-Erythrose 4-phosphate + D-Fructose 6-phosphate <=> Sedoheptulose 7-phosphate + D-Glyceraldehyde 3-phosphate. Sedoheptulose 7-phosphate + D-Glyceraldehyde 3-phosphate <=> D-Erythrose 4-phosphate + D-Fructose 6-phosphate (R08575, EC 2.2.1.2). Catalysed by transaldolase: CJ739_931.
Step 3: Sedoheptulose 7-phosphate + D-Glyceraldehyde 3-phosphate <=> D-Ribose 5-phosphate + D-Xylulose 5-phosphate (R01641, EC 2.2.1.1). Catalysed by transketolase: CJ739_932, CJ739_991, CJ739_992.
Step 4: D-Xylulose 5-phosphate <=> D-Ribulose 5-phosphate. D-Ribulose 5-phosphate <=> D-Xylulose 5-phosphate (R01529, EC 5.1.3.1). Catalysed by ribulose-phosphate 3-epimerase: CJ739_589.
Step 5: D-Ribulose 5-phosphate <=> D-Ribose 5-phosphate. D-Ribose 5-phosphate <=> D-Ribulose 5-phosphate (R01056, EC 5.3.1.6). Catalysed by ribose 5-phosphate isomerase B: CJ739_1537.

[Coenzyme A biosynthesis, pantothenate => CoA (module M00120, complete in this genome)]
Step 1: Pantothenate <=> D-4'-Phosphopantothenate. ATP + Pantothenate <=> ADP + D-4'-Phosphopantothenate (R03018, EC 2.7.1.33). Catalysed by type III pantothenate kinase: CJ739_2273.
Step 2: D-4'-Phosphopantothenate <=> (R)-4'-Phosphopantothenoyl-L-cysteine. CTP + D-4'-Phosphopantothenate + L-Cysteine <=> CMP + Diphosphate + (R)-4'-Phosphopantothenoyl-L-cysteine (R04231, EC 6.3.2.5). Catalysed by phosphopantothenoylcysteine decarboxylase / phosphopantothenate---cysteine ligase: CJ739_4054.
Step 3: (R)-4'-Phosphopantothenoyl-L-cysteine <=> Pantetheine 4'-phosphate. (R)-4'-Phosphopantothenoyl-L-cysteine <=> Pantetheine 4'-phosphate + CO2 (R03269, EC 4.1.1.36). Catalysed by phosphopantothenoylcysteine decarboxylase / phosphopantothenate---cysteine ligase: CJ739_4054.
Step 4: Pantetheine 4'-phosphate <=> Dephospho-CoA. ATP + Pantetheine 4'-phosphate <=> Diphosphate + Dephospho-CoA (R03035, EC 2.7.7.3). Catalysed by pantetheine-phosphate adenylyltransferase: CJ739_441.
Step 5: Dephospho-CoA <=> CoA. ATP + Dephospho-CoA <=> ADP + CoA (R00130, EC 2.7.1.24). Catalysed by dephospho-CoA kinase: CJ739_4048.

[Biotin biosynthesis, pimeloyl-ACP/CoA => biotin (module M00123, complete in this genome)]
Step 1: Pimeloyl-[acyl-carrier protein] <=> 8-Amino-7-oxononanoate. Pimeloyl-[acyl-carrier protein] + L-Alanine <=> 8-Amino-7-oxononanoate + Acyl-carrier protein + CO2 (R10124, EC 2.3.1.47). Catalysed by 8-amino-7-oxononanoate synthase: CJ739_1298.
Step 2: New starting compound: Pimeloyl-CoA <=> 8-Amino-7-oxononanoate. Pimeloyl-CoA + L-Alanine <=> 8-Amino-7-oxononanoate + CoA + CO2 (R03210, EC 2.3.1.47). Catalysed by 8-amino-7-oxononanoate synthase: CJ739_1298.
Step 3: 8-Amino-7-oxononanoate <=> 7,8-Diaminononanoate. S-Adenosyl-L-methionine + 8-Amino-7-oxononanoate <=> S-Adenosyl-4-methylthio-2-oxobutanoate + 7,8-Diaminononanoate (R03231, EC 2.6.1.62). Catalysed by adenosylmethionine---8-amino-7-oxononanoate aminotransferase: CJ739_1301.
Step 4: 7,8-Diaminononanoate <=> Dethiobiotin. ATP + 7,8-Diaminononanoate + CO2 <=> ADP + Orthophosphate + Dethiobiotin (R03182, EC 6.3.3.3). Catalysed by dethiobiotin synthetase: CJ739_1300.
Step 5: Dethiobiotin <=> Biotin. Dethiobiotin + Sulfur donor + 2 S-Adenosyl-L-methionine + 2 e- + 2 H+ <=> Biotin + 2 L-Methionine + 2 5'-Deoxyadenosine (R01078, EC 2.8.1.6). Catalysed by biotin synthase: CJ739_1303.

[Galacturonate degradation, bacteria, galacturonate => pyruvate + glyceraldehyde-3P (module M00631, complete in this genome)]
Step 1: D-Galacturonate <=> D-Tagaturonate (R01983, EC 5.3.1.12). Catalysed by glucuronate isomerase: CJ739_1085.
Step 2: D-Tagaturonate <=> D-Altronate. D-Altronate + NAD+ <=> D-Tagaturonate + NADH + H+ (R02555, EC 1.1.1.58). Catalysed by tagaturonate reductase: CJ739_1083.
Step 3: D-Altronate <=> 2-Dehydro-3-deoxy-D-gluconate. D-Altronate <=> 2-Dehydro-3-deoxy-D-gluconate + H2O (R01540, EC 4.2.1.7). Catalysed by altronate hydrolase: CJ739_1082, CJ739_940.
Step 4: 2-Dehydro-3-deoxy-D-gluconate <=> 2-Dehydro-3-deoxy-6-phospho-D-gluconate. ATP + 2-Dehydro-3-deoxy-D-gluconate <=> ADP + 2-Dehydro-3-deoxy-6-phospho-D-gluconate (R01541, EC 2.7.1.45). Catalysed by 2-dehydro-3-deoxygluconokinase: CJ739_3063, CJ739_3263.
Step 5: 2-Dehydro-3-deoxy-6-phospho-D-gluconate <=> Pyruvate + D-Glyceraldehyde 3-phosphate. 2-Dehydro-3-deoxy-6-phospho-D-gluconate <=> D-Glyceraldehyde 3-phosphate + Pyruvate (R05605, EC 4.1.2.14). Catalysed by 2-dehydro-3-deoxyphosphogluconate aldolase / (4S)-4-hydroxy-2-oxoglutarate aldolase: CJ739_3065.

[Adenine ribonucleotide biosynthesis, IMP => ADP,ATP (module M00049, complete in this genome)]
Step 1: IMP <=> N6-(1,2-Dicarboxyethyl)-AMP. GTP + IMP + L-Aspartate <=> GDP + Orthophosphate + N6-(1,2-Dicarboxyethyl)-AMP (R01135, EC 6.3.4.4). Catalysed by adenylosuccinate synthase: CJ739_2901.
Step 2: N6-(1,2-Dicarboxyethyl)-AMP <=> AMP. N6-(1,2-Dicarboxyethyl)-AMP <=> Fumarate + AMP (R01083, EC 4.3.2.2). Catalysed by adenylosuccinate lyase: CJ739_336.
Step 3: AMP <=> ADP. ATP + AMP <=> 2 ADP (R00127, EC 2.7.4.3). Catalysed by adenylate kinase: CJ739_824.
Step 4: ADP <=> ATP. ATP + NDP <=> ADP + Nucleoside triphosphate (R00331, EC 2.7.4.6). Catalysed by nucleoside-diphosphate kinase: CJ739_2339.

[CMP-KDO biosynthesis, ribulose-5P => CMP-KDO (module M00063, complete in this genome)]
Step 1: D-Ribulose 5-phosphate <=> D-Arabinose 5-phosphate. D-Arabinose 5-phosphate <=> D-Ribulose 5-phosphate (R01530, EC 5.3.1.13). Catalysed by arabinose-5-phosphate isomerase: CJ739_140.
Step 2: D-Arabinose 5-phosphate <=> 3-Deoxy-D-manno-octulosonate 8-phosphate. 3-Deoxy-D-manno-octulosonate 8-phosphate + Orthophosphate <=> Phosphoenolpyruvate + D-Arabinose 5-phosphate + H2O (R03254, EC 2.5.1.55). Catalysed by 2-dehydro-3-deoxyphosphooctonate aldolase (KDO 8-P synthase): CJ739_2650.
Step 3: 3-Deoxy-D-manno-octulosonate 8-phosphate <=> 3-Deoxy-D-manno-octulosonate. 3-Deoxy-D-manno-octulosonate 8-phosphate + H2O <=> 3-Deoxy-D-manno-octulosonate + Orthophosphate (R03350, EC 3.1.3.45). Catalysed by 3-deoxy-D-manno-octulosonate 8-phosphate phosphatase (KDO 8-P phosphatase): CJ739_3892.
Step 4: 3-Deoxy-D-manno-octulosonate <=> CMP-3-deoxy-D-manno-octulosonate. CTP + 3-Deoxy-D-manno-octulosonate <=> Diphosphate + CMP-3-deoxy-D-manno-octulosonate (R03351, EC 2.7.7.38). Catalysed by 3-deoxy-manno-octulosonate cytidylyltransferase (CMP-KDO synthetase): CJ739_3532.

[Histidine degradation, histidine => N-formiminoglutamate => glutamate (module M00045, complete in this genome)]
Step 1: L-Histidine <=> Urocanate. L-Histidine <=> Urocanate + Ammonia (R01168, EC 4.3.1.3). Catalysed by histidine ammonia-lyase: CJ739_315.
Step 2: Urocanate <=> 4-Imidazolone-5-propanoate. 4-Imidazolone-5-propanoate <=> Urocanate + H2O (R02914, EC 4.2.1.49). Catalysed by urocanate hydratase: CJ739_314.
Step 3: 4-Imidazolone-5-propanoate <=> N-Formimino-L-glutamate. 4-Imidazolone-5-propanoate + H2O <=> N-Formimino-L-glutamate (R02288, EC 3.5.2.7). Catalysed by imidazolonepropionase: CJ739_313.
Step 4: N-Formimino-L-glutamate <=> N-Formyl-L-glutamate. Reaction R02286. No gene is listed for this step.
Step 5: N-Formyl-L-glutamate <=> L-Glutamate. Reaction R00525. No gene is listed for this step.
- Alternative to steps 4-5: N-Formimino-L-glutamate <=> L-Glutamate. N-Formimino-L-glutamate + H2O <=> L-Glutamate + Formamide (R02285, EC 3.5.3.8). Catalysed by formiminoglutamase: CJ739_2204, CJ739_3325.

[Assimilatory sulfate reduction, sulfate => H2S (module M00176, complete in this genome)]
Step 1: Sulfate <=> Adenylyl sulfate. ATP + Sulfate <=> Diphosphate + Adenylyl sulfate (R00529, EC 2.7.7.4). Catalysed by sulfate adenylyltransferase subunit 1: CJ739_2126; sulfate adenylyltransferase subunit 2: CJ739_2125.
Step 2: Adenylyl sulfate <=> 3'-Phosphoadenylyl sulfate. ATP + Adenylyl sulfate <=> ADP + 3'-Phosphoadenylyl sulfate (R00509, EC 2.7.1.25). Catalysed by adenylylsulfate kinase: CJ739_187.
Step 3: 3'-Phosphoadenylyl sulfate <=> Sulfite. Thioredoxin + 3'-Phosphoadenylyl sulfate <=> Thioredoxin disulfide + Sulfite + Adenosine 3',5'-bisphosphate (R02021, EC 1.8.4.8). Catalysed by phosphoadenosine phosphosulfate reductase: CJ739_2124.
Step 4: Sulfite <=> Hydrogen sulfide. Hydrogen sulfide + 6 Oxidized ferredoxin + 3 H2O <=> Sulfite + 6 Reduced ferredoxin + 6 H+ (R00859, EC 1.8.7.1). Catalysed by sulfite reductase (ferredoxin): CJ739_2127.

[Isoleucine biosynthesis, pyruvate => 2-oxobutanoate (module M00535, complete in this genome)]
Step 1: Pyruvate <=> (R)-2-Methylmalate. Acetyl-CoA + Pyruvate + H2O <=> (R)-2-Methylmalate + CoA (R07399, EC 2.3.3.21). Catalysed by (R)-citramalate synthase: CJ739_3432.
Step 2: (R)-2-Methylmalate <=> 2-Methylmaleate. (R)-2-Methylmalate <=> 2-Methylmaleate + H2O (R03896, EC 4.2.1.35). Catalysed by 3-isopropylmalate/(R)-2-methylmalate dehydratase large subunit: CJ739_3434; 3-isopropylmalate/(R)-2-methylmalate dehydratase small subunit: CJ739_3433.
Step 3: 2-Methylmaleate <=> D-erythro-3-Methylmalate. 2-Methylmaleate + H2O <=> D-erythro-3-Methylmalate (R03898, EC 4.2.1.35). Catalysed by 3-isopropylmalate/(R)-2-methylmalate dehydratase large subunit: CJ739_3434; 3-isopropylmalate/(R)-2-methylmalate dehydratase small subunit: CJ739_3433.
Step 4: D-erythro-3-Methylmalate <=> 2-Oxobutanoate. 2-Oxobutanoate + CO2 + NADH + H+ <=> D-erythro-3-Methylmalate + NAD+ (R00994, EC 1.1.1.85). Catalysed by 3-isopropylmalate dehydrogenase: CJ739_2116, CJ739_3430.

[Glycine cleavage system (module M00621, complete in this genome)]
Step 1: Glycine + Lipoylprotein <=> [Protein]-S8-aminomethyldihydrolipoyllysine + CO2 (R03425, EC 1.4.4.2). Catalysed by glycine cleavage system P protein (glycine dehydrogenase): CJ739_837.
Step 2: [Protein]-S8-aminomethyldihydrolipoyllysine + Tetrahydrofolate <=> Dihydrolipoylprotein + 5,10-Methylenetetrahydrofolate + Ammonia (R04125, EC 2.1.2.10). Catalysed by glycine cleavage system T protein (aminomethyltransferase): CJ739_3524.
Step 3: Dihydrolipoylprotein <=> Lipoylprotein. Dihydrolipoylprotein + NAD+ <=> Lipoylprotein + NADH + H+ (R03815, EC 1.8.1.4). Catalysed by dihydrolipoyl dehydrogenase: CJ739_2942, CJ739_3955.
Step 4: From the substrate of step 2: Glycine + Tetrahydrofolate <=> Ammonia + 5,10-Methylenetetrahydrofolate. Glycine + Tetrahydrofolate + NAD+ <=> 5,10-Methylenetetrahydrofolate + Ammonia + CO2 + NADH + H+ (R01221, EC 1.4.1.27). Catalysed by glycine cleavage system P protein (glycine dehydrogenase): CJ739_837; dihydrolipoyl dehydrogenase: CJ739_2942, CJ739_3955; glycine cleavage system T protein (aminomethyltransferase): CJ739_3524; glycine cleavage system H protein: CJ739_1972.

[Galactose degradation, Leloir pathway, galactose => alpha-D-glucose-1P (module M00632, complete in this genome)]
Step 1: D-Galactose <=> alpha-D-Galactose (R10619, EC 5.1.3.3). Catalysed by aldose 1-epimerase: CJ739_1663, CJ739_3753.
Step 2: alpha-D-Galactose <=> alpha-D-Galactose 1-phosphate. ATP + alpha-D-Galactose <=> ADP + alpha-D-Galactose 1-phosphate (R01092, EC 2.7.1.6). Catalysed by galactokinase: CJ739_3754.
Step 3: alpha-D-Galactose 1-phosphate + UDP-glucose <=> UDP-alpha-D-galactose + D-Glucose 1-phosphate. UDP-glucose + alpha-D-Galactose 1-phosphate <=> D-Glucose 1-phosphate + UDP-alpha-D-galactose (R00955, EC 2.7.7.12). Catalysed by UDPglucose--hexose-1-phosphate uridylyltransferase: CJ739_3755.
Step 4: UDP-alpha-D-galactose <=> UDP-glucose. UDP-glucose <=> UDP-alpha-D-galactose (R00291, EC 5.1.3.2). Catalysed by UDP-glucose 4-epimerase: CJ739_2072.

[Leucine biosynthesis, 2-oxoisovalerate => 2-oxoisocaproate (module M00432, complete in this genome)]
Step 1: 3-Methyl-2-oxobutanoic acid + Acetyl-CoA <=> alpha-Isopropylmalate. alpha-Isopropylmalate + CoA <=> Acetyl-CoA + 3-Methyl-2-oxobutanoic acid + H2O (R01213, EC 2.3.3.13). Catalysed by 2-isopropylmalate synthase: CJ739_2117.
Step 2: alpha-Isopropylmalate => (2R,3S)-3-Isopropylmalate. alpha-Isopropylmalate <=> 2-Isopropylmaleate + H2O (R03968, EC 4.2.1.33). Catalysed by 3-isopropylmalate/(R)-2-methylmalate dehydratase large subunit: CJ739_3434; 3-isopropylmalate/(R)-2-methylmalate dehydratase small subunit: CJ739_3433. Then: (2R,3S)-3-Isopropylmalate <=> 2-Isopropylmaleate + H2O (R04001, EC 4.2.1.33). Catalysed by 3-isopropylmalate/(R)-2-methylmalate dehydratase large subunit: CJ739_3434; 3-isopropylmalate/(R)-2-methylmalate dehydratase small subunit: CJ739_3433.
Step 3: (2R,3S)-3-Isopropylmalate <=> 4-Methyl-2-oxopentanoate. (2R,3S)-3-Isopropylmalate + NAD+ <=> (2S)-2-Isopropyl-3-oxosuccinate + NADH + H+ (R04426, EC 1.1.1.85). Catalysed by 3-isopropylmalate dehydrogenase: CJ739_2116, CJ739_3430. Then: 4-Methyl-2-oxopentanoate + CO2 <=> (2S)-2-Isopropyl-3-oxosuccinate (R01652). Non-enzymatic.

[Fatty acid biosynthesis, initiation (module M00082, complete in this genome)]
Step 1: Acetyl-CoA <=> Malonyl-CoA. ATP + Acetyl-CoA + HCO3- <=> ADP + Orthophosphate + Malonyl-CoA (R00742, EC 6.4.1.2). Catalysed by acetyl-CoA carboxylase, biotin carboxylase subunit: CJ739_1613; acetyl-CoA carboxylase carboxyl transferase subunit alpha: CJ739_44; acetyl-CoA carboxylase carboxyl transferase subunit beta: CJ739_577; acetyl-CoA carboxylase biotin carboxyl carrier protein: CJ739_1612.
Step 2: Malonyl-CoA <=> Malonyl-[acyl-carrier protein]. Malonyl-CoA + Acyl-carrier protein <=> CoA + Malonyl-[acyl-carrier protein] (R01626, EC 2.3.1.39). Catalysed by [acyl-carrier-protein] S-malonyltransferase: CJ739_2074.
Step 3: From the substrate of step 1: Acetyl-CoA <=> Acetyl-[acyl-carrier protein]. Reaction R01624. No gene is listed for this step.
Step 4: Acetyl-[acyl-carrier protein] + Malonyl-[acyl-carrier protein] <=> Acetoacetyl-[acp]. Reaction R04355 (CJ739_1650), as in step 1 of module M00083.
- Alternative to steps 3-4: Acetyl-CoA + Malonyl-[acyl-carrier protein] <=> Acetoacetyl-[acp]. Acetyl-CoA + Malonyl-[acyl-carrier protein] <=> Acetoacetyl-[acp] + CoA + CO2 (R10707, EC 2.3.1.180). Catalysed by 3-oxoacyl-[acyl-carrier-protein] synthase III: CJ739_1611, CJ739_2735, CJ739_838.

[Pyruvate oxidation, pyruvate => acetyl-CoA (module M00307, complete in this genome)]
Step 1: Pyruvate + Thiamin diphosphate => 2-(alpha-Hydroxyethyl)thiamine diphosphate. Pyruvate + Thiamin diphosphate <=> 2-(alpha-Hydroxyethyl)thiamine diphosphate + CO2 (R00014, EC 1.2.4.1, 2.2.1.6). Catalysed by pyruvate dehydrogenase E1 component subunit alpha: CJ739_860; pyruvate dehydrogenase E1 component subunit beta: CJ739_2092; acetolactate synthase I/II/III large subunit: CJ739_2097; acetolactate synthase I/III small subunit: CJ739_2098.
Step 2: 2-(alpha-Hydroxyethyl)thiamine diphosphate + Enzyme N6-(lipoyl)lysine <=> [Dihydrolipoyllysine-residue acetyltransferase] S-acetyldihydrolipoyllysine + Thiamin diphosphate (R03270, EC 1.2.4.1). Catalysed by pyruvate dehydrogenase E1 component subunit alpha: CJ739_860; pyruvate dehydrogenase E1 component subunit beta: CJ739_2092.
Step 3: [Dihydrolipoyllysine-residue acetyltransferase] S-acetyldihydrolipoyllysine => Acetyl-CoA + Enzyme N6-(dihydrolipoyl)lysine. Acetyl-CoA + Enzyme N6-(dihydrolipoyl)lysine <=> CoA + [Dihydrolipoyllysine-residue acetyltransferase] S-acetyldihydrolipoyllysine (R02569, EC 2.3.1.12). Catalysed by pyruvate dehydrogenase E2 component (dihydrolipoyllysine-residue acetyltransferase): CJ739_859.
- Alternative to steps 1-3: Pyruvate <=> Acetyl-CoA. Pyruvate + CoA + NAD+ <=> Acetyl-CoA + CO2 + NADH + H+ (R00209, EC 1.2.1.104). Catalysed by pyruvate dehydrogenase E1 component subunit alpha: CJ739_860; pyruvate dehydrogenase E1 component subunit beta: CJ739_2092; dihydrolipoyl dehydrogenase: CJ739_2942, CJ739_3955; pyruvate dehydrogenase E2 component (dihydrolipoyllysine-residue acetyltransferase): CJ739_859. Alternatively: 2 Reduced ferredoxin + Acetyl-CoA + CO2 + 2 H+ <=> 2 Oxidized ferredoxin + Pyruvate + CoA (R01196, EC 1.2.7.1, 1.2.7.11). Catalysed by 2-oxoglutarate/2-oxoacid ferredoxin oxidoreductase subunit alpha: CJ739_1138, CJ739_1139; 2-oxoglutarate/2-oxoacid ferredoxin oxidoreductase subunit beta: CJ739_1137; pyruvate-ferredoxin/flavodoxin oxidoreductase: CJ739_1141. Alternatively: Pyruvate + CoA + Oxidized flavodoxin <=> Acetyl-CoA + CO2 + Reduced flavodoxin (R10866, EC 1.2.8.1). Catalysed by pyruvate-ferredoxin/flavodoxin oxidoreductase: CJ739_1141.
Step 4: Enzyme N6-(dihydrolipoyl)lysine <=> Enzyme N6-(lipoyl)lysine. Reaction R07618 (CJ739_2942, CJ739_3955), as in step 6 of module M00009.

[dTDP-L-Rha biosynthesis, Glc-1P => dTDP-L-Rha (module M00793, complete in this genome)]
Step 1: D-Glucose 1-phosphate <=> dTDP-glucose. dTTP + D-Glucose 1-phosphate <=> Diphosphate + dTDP-glucose (R02328, EC 2.7.7.24). Catalysed by glucose-1-phosphate thymidylyltransferase: CJ739_1459, CJ739_1502.
Step 2: dTDP-glucose <=> dTDP-4-oxo-6-deoxy-D-glucose. dTDP-glucose <=> dTDP-4-oxo-6-deoxy-D-glucose + H2O (R06513, EC 4.2.1.46). Catalysed by dTDP-glucose 4,6-dehydratase: CJ739_1487, CJ739_1504.
Step 3: dTDP-4-oxo-6-deoxy-D-glucose <=> dTDP-4-dehydro-beta-L-rhamnose (R06514, EC 5.1.3.13). Catalysed by dTDP-4-dehydrorhamnose 3,5-epimerase: CJ739_1501.
Step 4: dTDP-4-dehydro-beta-L-rhamnose <=> dTDP-L-rhamnose. dTDP-L-rhamnose + NADP+ <=> dTDP-4-dehydro-beta-L-rhamnose + NADPH + H+ (R02777, EC 1.1.1.133). Catalysed by dTDP-4-dehydrorhamnose reductase: CJ739_1500.

[Lipoic acid biosynthesis, plants and bacteria, octanoyl-ACP => dihydrolipoyl-E2/H (module M00881, complete in this genome)]
Step 1: Octanoyl-[acp] <=> [Lipoyl-carrier protein E2]-N6-octanoyl-L-lysine. Octanoyl-[acp] + Lipoyl-carrier protein E2 <=> [Lipoyl-carrier protein E2]-N6-octanoyl-L-lysine + Acyl-carrier protein (R12427, EC 2.3.1.181). Catalysed by lipoyl(octanoyl) transferase: CJ739_2254.
Step 2: [Lipoyl-carrier protein E2]-N6-octanoyl-L-lysine <=> Enzyme N6-(dihydrolipoyl)lysine. [Lipoyl-carrier protein E2]-N6-octanoyl-L-lysine + [Fe-S] cluster scaffold protein carrying a [4Fe-4S]2+ cluster + 2 S-Adenosyl-L-methionine + 2 Reduced [2Fe-2S] ferredoxin + 8 H+ <=> Enzyme N6-(dihydrolipoyl)lysine + [Fe-S] cluster scaffold protein + 2 Hydrogen sulfide + 4 Fe2+ + 2 L-Methionine + 2 5'-Deoxyadenosine + 2 Oxidized [2Fe-2S] ferredoxin (R12423, EC 2.8.1.8). Catalysed by lipoyl synthase: CJ739_773.
Step 3: From the substrate of step 1: Octanoyl-[acp] <=> [Glycine cleavage system H]-N6-octanoyl-L-lysine. Octanoyl-[acp] + Glycine cleavage system H <=> [Glycine cleavage system H]-N6-octanoyl-L-lysine + Acyl-carrier protein (R12428, EC 2.3.1.181). Catalysed by lipoyl(octanoyl) transferase: CJ739_2254.
Step 4: [Glycine cleavage system H]-N6-octanoyl-L-lysine <=> Dihydrolipoylprotein. [Glycine cleavage system H]-N6-octanoyl-L-lysine + [Fe-S] cluster scaffold protein carrying a [4Fe-4S]2+ cluster + 2 S-Adenosyl-L-methionine + 2 Reduced [2Fe-2S] ferredoxin + 8 H+ <=> Dihydrolipoylprotein + [Fe-S] cluster scaffold protein + 2 Hydrogen sulfide + 4 Fe2+ + 2 L-Methionine + 2 5'-Deoxyadenosine + 2 Oxidized [2Fe-2S] ferredoxin (R12424, EC 2.8.1.8). Catalysed by lipoyl synthase: CJ739_773.

[Proline metabolism (module M00972, complete in this genome)]
Step 1: L-Ornithine <=> L-Glutamate 5-semialdehyde. L-Ornithine + 2-Oxoglutarate <=> L-Glutamate 5-semialdehyde + L-Glutamate (R00667, EC 2.6.1.13). Catalysed by ornithine--oxo-acid transaminase: CJ739_2924.
Step 2: L-Glutamate 5-semialdehyde <=> (S)-1-Pyrroline-5-carboxylate. L-Glutamate 5-semialdehyde <=> (S)-1-Pyrroline-5-carboxylate + H2O (R03314). Non-enzymatic.
Step 3: (S)-1-Pyrroline-5-carboxylate <=> L-Proline. L-Proline + NAD+ <=> (S)-1-Pyrroline-5-carboxylate + NADH + H+ (R01248, EC 1.5.1.2). Catalysed by pyrroline-5-carboxylate reductase: CJ739_123, CJ739_2105. Alternatively: L-Proline + NADP+ <=> (S)-1-Pyrroline-5-carboxylate + NADPH + H+ (R01251, EC 1.5.1.2). Catalysed by pyrroline-5-carboxylate reductase: CJ739_123, CJ739_2105.
Step 4: L-Proline <=> (S)-1-Pyrroline-5-carboxylate. L-Proline + Quinone <=> (S)-1-Pyrroline-5-carboxylate + Hydroquinone (R01253, EC 1.5.5.2). Catalysed by proline dehydrogenase: CJ739_3418.

[UDP-GalNAcA biosynthesis, UDP-GlcNAc => UDP-GalNAcA (module M01036, complete in this genome)]
Step 1: UDP-N-acetyl-alpha-D-glucosamine <=> UDP-N-acetyl-2-amino-2-deoxy-D-glucuronate. UDP-N-acetyl-alpha-D-glucosamine + 2 NAD+ + H2O <=> UDP-N-acetyl-2-amino-2-deoxy-D-glucuronate + 2 NADH + 2 H+ (R00421, EC 1.1.1.136). Catalysed by UDP-N-acetyl-D-glucosamine/UDP-N-acetyl-D-galactosamine dehydrogenase: CJ739_3408.
Step 2: UDP-N-acetyl-2-amino-2-deoxy-D-glucuronate <=> UDP-N-acetyl-D-galactosaminuronic acid (R08706, EC 5.1.3.45). Catalysed by UDP-N-acetylglucosamine/UDP-N-acetyl-alpha-D-glucosaminouronate 4-epimerase: CJ739_3409.
